Reactions with no subsystem in Latilactobacillus sakei (part 1 of 2)
Subsystem of Latilactobacillus_sakei_ELA214065__testmultiplegenomes_RAST_fbamodel_SEED_model (TheMEMOLab/SalmonMicrobialGenomeAtlas_SMGA), a genome-scale metabolic model of Latilactobacillus sakei. It holds 241 reactions and 184 genes.

reaction | equation | compartment | EC | gene rule | PMID
rxn08971_c0: NADH dehydrogenase (menaquinone-8 & 0 protons) | NADH + H+ + Menaquinone 8 -> NAD + Menaquinol 8 | cytosol_0 | 1.6.5.3 | Latilactobacillus_sakei_ELA214065__testmultiplegenomes.RAST.CDS.1928 or Latilactobacillus_sakei_ELA214065__testmultiplegenomes.RAST.CDS.1036 | -
rxn08976_c0: quinone reductase | NADH + H+ + 2-Demethylmenaquinone 8 -> NAD + 2-Demethylmenaquinol 8 | cytosol_0 | 1.6.5.2, 1.6.5.3 | Latilactobacillus_sakei_ELA214065__testmultiplegenomes.RAST.CDS.1928 or Latilactobacillus_sakei_ELA214065__testmultiplegenomes.RAST.CDS.1036 | -
rxn08792_c0: lactate oxidation | L-Lactate + Ubiquinone-8 -> Pyruvate + Ubiquinol-8 | cytosol_0 | 1.1.2.3 | Latilactobacillus_sakei_ELA214065__testmultiplegenomes.RAST.CDS.937 or Latilactobacillus_sakei_ELA214065__testmultiplegenomes.RAST.CDS.918 | -
rxn00460_c0: UTP pyruvate 2 O phosphotransferase | Pyruvate + UTP -> UDP + Phosphoenolpyruvate + H+ | cytosol_0 | 2.7.1.40 | Latilactobacillus_sakei_ELA214065__testmultiplegenomes.RAST.CDS.126 | -
rxn00411_c0: CTP pyruvate 2 O phosphotransferase | Pyruvate + CTP -> Phosphoenolpyruvate + H+ + CDP | cytosol_0 | 2.7.1.40 | Latilactobacillus_sakei_ELA214065__testmultiplegenomes.RAST.CDS.126 | -
rxn01151_c0: 3 deoxy D manno octulosonate D arabinose lyase pyruvate forming | Pyruvate + D-Arabinose -> KDO | cytosol_0 | 4.1.2.23 | unknown gene | -
rxn00265_c0: citrate oxaloacetate lyase forming acetate from the pro S carboxymethyl group of citrate | Citrate -> Acetate + Oxaloacetate | cytosol_0 | 4.1.3.6 | Latilactobacillus_sakei_ELA214065__testmultiplegenomes.RAST.CDS.1234 or Latilactobacillus_sakei_ELA214065__testmultiplegenomes.RAST.CDS.1235 or Latilactobacillus_sakei_ELA214065__testmultiplegenomes.RAST.CDS.1233 | -
rxn08793_c0: L-Lactate dehydrogenase (menaquinone) | L-Lactate + Menaquinone 8 -> Pyruvate + Menaquinol 8 | cytosol_0 | 1.1.2.3 | Latilactobacillus_sakei_ELA214065__testmultiplegenomes.RAST.CDS.918 or Latilactobacillus_sakei_ELA214065__testmultiplegenomes.RAST.CDS.937 | -
rxn01241_c0: Dihydrolipoamide:NAD+ oxidoreductase | NAD + Dihydrolipoamide <-> NADH + H+ + Lipoamide | cytosol_0 | 1.8.1.4 | Latilactobacillus_sakei_ELA214065__testmultiplegenomes.RAST.CDS.175 | -
rxn05759_c0: hydrogen ferredoxin oxidoreductase | 2 H+ + 2 Reducedferredoxin <-> 2 Oxidizedferredoxin + H2 | cytosol_0 | 1.12.7.2, 1.12.99.- | (Latilactobacillus_sakei_ELA214065__testmultiplegenomes.RAST.CDS.1568 or Latilactobacillus_sakei_ELA214065__testmultiplegenomes.RAST.CDS.798) or Latilactobacillus_sakei_ELA214065__testmultiplegenomes.RAST.CDS.53 or Latilactobacillus_sakei_ELA214065__testmultiplegenomes.RAST.CDS.52 | -
rxn10297_c0: isohexadecanoyl-lipoteichoic acid synthesis (n=24), linked, unsubstituted | 24 CDPglycerol + Diglucosyl-1,2 diisohexadecanoylglycerol <-> 24 CMP + 24 H+ + Isohexadecanoyllipoteichoic acid (n=24), linked, unsubstituted | cytosol_0 | 2.7.8.12 | Latilactobacillus_sakei_ELA214065__testmultiplegenomes.RAST.CDS.1589 | -
rxn10324_c0: isohexadecanoyl-lipoteichoic acid synthesis (n=24), unlinked, D-alanine substituted | 24 ATP + 24 D-Alanine + Isohexadecanoyllipoteichoic acid (n=24), linked, unsubstituted -> 24 PPi + 24 AMP + 48 H+ + Isohexadecanoyllipoteichoic acid (n=24), linked, D-alanine substituted | cytosol_0 | - | Latilactobacillus_sakei_ELA214065__testmultiplegenomes.RAST.CDS.1120 | -
rxn10306_c0: isohexadecanoyl-lipoteichoic acid synthesis (n=24), linked, glucose substituted | 24 UDP-glucose + Isohexadecanoyllipoteichoic acid (n=24), linked, unsubstituted <-> 24 UDP + Isohexadecanoyllipoteichoic acid (n=24), linked, glucose substituted | cytosol_0 | 2.4.1.52 | Latilactobacillus_sakei_ELA214065__testmultiplegenomes.RAST.CDS.1586 | -
rxn10315_c0: isohexadecanoyl-lipoteichoic acid synthesis (n=24), linked, N-acetylglucosamine substituted | 24 UDP-N-acetylglucosamine + Isohexadecanoyllipoteichoic acid (n=24), linked, unsubstituted <-> 24 UDP + Isohexadecanoyllipoteichoic acid (n=24), linked, N-acetyl-D-glucosamine | cytosol_0 | 2.7.8.- | Latilactobacillus_sakei_ELA214065__testmultiplegenomes.RAST.CDS.672 | -
rxn05457_c0: Acyl carrier protein acetyltransferase | CoA + Myristoyl-ACP <-> Myristoyl-CoA + ACP | cytosol_0 | - | Latilactobacillus_sakei_ELA214065__testmultiplegenomes.RAST.CDS.342 | -
rxn05459_c0: stearyl-ACP:[acyl-carrier-protein] transferase | CoA + H+ + Octodecanoyl-ACP <-> strcoa + ACP | cytosol_0 | 2.3.1.3 | Latilactobacillus_sakei_ELA214065__testmultiplegenomes.RAST.CDS.342 or Latilactobacillus_sakei_ELA214065__testmultiplegenomes.RAST.CDS.1067 | -
rxn08017_c0: acyl-[acyl-carrier-protein] synthetase  (n-C16:1) | ATP + ACP + hexadecenoate -> PPi + AMP + 2 H+ + Hexadecenoyl-ACP | cytosol_0 | 6.2.1.20 | Latilactobacillus_sakei_ELA214065__testmultiplegenomes.RAST.CDS.846 or Latilactobacillus_sakei_ELA214065__testmultiplegenomes.RAST.CDS.343 | -
rxn08020_c0: laurate acyl carrier protein ligase | ATP + ddca + ACP -> PPi + AMP + H+ + Dodecanoyl-ACP | cytosol_0 | 6.2.1.20 | Latilactobacillus_sakei_ELA214065__testmultiplegenomes.RAST.CDS.343 or Latilactobacillus_sakei_ELA214065__testmultiplegenomes.RAST.CDS.846 | -
rxn08546_c0: glycerol-3-phosphate acyltransferase (C12:0) | Glycerol-3-phosphate + Dodecanoyl-ACP -> ACP + 1-dodecanoyl-sn-glycerol 3-phosphate | cytosol_0 | 2.3.1.15 | Latilactobacillus_sakei_ELA214065__testmultiplegenomes.RAST.CDS.343 or Latilactobacillus_sakei_ELA214065__testmultiplegenomes.RAST.CDS.846 | -
rxn08015_c0: acyl-[acyl-carrier-protein] synthetase  (n-C14:1) | ATP + ACP + tetradecenoate -> PPi + AMP + 2 H+ + Tetradecenoyl-ACP | cytosol_0 | 6.2.1.20 | Latilactobacillus_sakei_ELA214065__testmultiplegenomes.RAST.CDS.846 or Latilactobacillus_sakei_ELA214065__testmultiplegenomes.RAST.CDS.343 | -
rxn08548_c0: glycerol-3-phosphate acyltransferase (C14:1) | 2 H+ + Glycerol-3-phosphate + Tetradecenoyl-ACP -> ACP + 1-tetradec-7-enoyl-sn-glycerol 3-phosphate | cytosol_0 | 2.3.1.15 | Latilactobacillus_sakei_ELA214065__testmultiplegenomes.RAST.CDS.846 or Latilactobacillus_sakei_ELA214065__testmultiplegenomes.RAST.CDS.343 | -
bio1: GramNegativeBiomass auto biomass | 0.375389 L-Leucine + 0.241799 L-Isoleucine + 0.00280616 Fe2+ + 0.00280616 Siroheme + 0.00280616 Cu2+ + RNA transcription + 0.00280616 5-Methyltetrahydrofolate + 0.00280616 BIOT + 0.00280616 GSH + 0.00280616 FAD + 0.00280616 UDP-N-acetylglucosamine + 0.427934 L-Alanine + 0.00280616 Co2+ + 0.0311453 Phosphatidylglycerol dioctadecanoyl + 0.00280616 10-Formyltetrahydrofolate + 0.135407 GTP + 0.00280616 FMN + 0.184355 L-Proline + 0.00280616 ACP + Protein biosynthesis + 35.5403 H2O + 0.00280616 Ubiquinone-8 + 0.285438 L-Lysine + 0.00280616 Tetrahydrofolate + 0.0131382 dCTP + 0.00280616 Putrescine + 0.0189062 TTP + 0.0131382 dGTP + 0.00280616 Sulfate + 0.00280616 Mg + 0.00280616 Calomide + 0.219088 L-Glutamate + DNA replication + 0.120677 L-Tyrosine + 0.50987 Glycine + 0.00280616 NAD + 0.00280616 Riboflavin + 0.0250106 Peptidoglycan polymer (n subunits) + 40.1102 ATP + 0.00280616 Mn2+ + 0.200831 L-Asparagine + 0.00280616 Zn2+ + 0.00280616 2-Demethylmenaquinone 8 + 0.246697 L-Arginine + 0.0841036 CTP + 0.0908319 UTP + 0.00280616 Cl- + 0.0189062 dATP + 0.0311453 phosphatidylethanolamine dioctadecanoyl + 0.00280616 Pyridoxal phosphate + 0.211073 L-Threonine + 0.00280616 S-Adenosyl-L-methionine + 0.0250106 Bactoprenyl diphosphate + 0.00280616 K+ + 0.00280616 Spermidine + 0.0761465 L-Cysteine + 0.200831 L-Aspartate + 0.00280616 Heme + 0.00280616 CoA + 0.0250106 core oligosaccharide lipid A + 0.179456 L-Serine + 0.00280616 Ca2+ + 0.352233 L-Valine + 0.00280616 TPP + 0.0472019 L-Tryptophan + 0.154519 L-Phenylalanine + 0.00280616 Menaquinone 8 + 0.00280616 fe3 + 0.00280616 NADP + 0.0792636 L-Histidine + 0.219088 L-Glutamine + 0.0311453 Stearoylcardiolipin (B. subtilis) + 0.127801 L-Methionine -> 40 ADP + 0.0250106 Peptidoglycan polymer (n-1 subunits) + 39.9972 Phosphate + Biomass + 0.00280616 Dimethylbenzimidazole + 0.00280616 apo-ACP + 0.00280616 Cobinamide + 0.484607 PPi + 40 H+ | cytosol_0 | - | - | -
rxn10199_c0: Peptidoglycan subunit synthesis | Undecaprenyl-diphospho-N-acetylmuramoyl--N-acetylglucosamine-L-ala-D-glu-meso-2-6-diaminopimeloyl-D-ala-D-ala + Peptidoglycan polymer (n-1 subunits) <-> Bactoprenyl diphosphate + Peptidoglycan polymer (n subunits) | cytosol_0 | - | Latilactobacillus_sakei_ELA214065__testmultiplegenomes.RAST.CDS.17 or Latilactobacillus_sakei_ELA214065__testmultiplegenomes.RAST.CDS.768 or Latilactobacillus_sakei_ELA214065__testmultiplegenomes.RAST.CDS.1006 | -
rxn08798_c0: Lysophospholipase L1 (2-acylglycerophosphotidate, n-C14:1) (periplasm) | H2O + 1-tetradec-7-enoyl-sn-glycerol 3-phosphate -> 2 H+ + Glycerol-3-phosphate + tetradecenoate | cytosol_0 | 3.1.1.5 | Latilactobacillus_sakei_ELA214065__testmultiplegenomes.RAST.CDS.1431 | -
rxn08557_c0: glycerol-3-phosphate dehydrogenase (menaquinone-8) | Glycerol-3-phosphate + Menaquinone 8 -> Glycerone-phosphate + Menaquinol 8 | cytosol_0 | 1.1.99.5 | Latilactobacillus_sakei_ELA214065__testmultiplegenomes.RAST.CDS.795 | -
rxn10262_c0: isopentadecanoyl-CDPdiacylglycerol:sn-glycerol-3-phosphate 3-phosphatidyltransferase | Glycerol-3-phosphate + CDP-1,2-diisopentadecanoylglycerol <-> CMP + Diisopentadecanoylphosphatidylglycerophosphate | cytosol_0 | 2.7.8.5 | Latilactobacillus_sakei_ELA214065__testmultiplegenomes.RAST.CDS.675 | -
rxn08817_c0: Lysophospholipase L2 (2-acylglycerophosphotidate, n-C12:0) | H2O + 2-dodecanoyl-sn-glycerol 3-phosphate <-> 2 H+ + Glycerol-3-phosphate + ddca | cytosol_0 | 3.1.1.5 | Latilactobacillus_sakei_ELA214065__testmultiplegenomes.RAST.CDS.1431 | -
rxn08796_c0: Lysophospholipase L1 (2-acylglycerophosphotidate, n-C12:0) (periplasm) | H2O + 1-dodecanoyl-sn-glycerol 3-phosphate <-> H+ + Glycerol-3-phosphate + ddca | cytosol_0 | 3.1.1.5 | Latilactobacillus_sakei_ELA214065__testmultiplegenomes.RAST.CDS.1431 | -
rxn08823_c0: Lysophospholipase L2 (2-acylglycerophosphotidate, n-C18:1) | H2O + 2-octadec-11-enoyl-sn-glycerol 3-phosphate <-> 2 H+ + Glycerol-3-phosphate + octadecenoate | cytosol_0 | 3.1.1.5 | Latilactobacillus_sakei_ELA214065__testmultiplegenomes.RAST.CDS.1431 | -
rxn08802_c0: Lysophospholipase L1 (2-acylglycerophosphotidate, n-C18:1) (periplasm) | H2O + 1-octadec-11-enoyl-sn-glycerol 3-phosphate <-> 2 H+ + Glycerol-3-phosphate + octadecenoate | cytosol_0 | 3.1.1.5 | Latilactobacillus_sakei_ELA214065__testmultiplegenomes.RAST.CDS.1431 | -
rxn10263_c0: anteisopentadecanoyl-CDPdiacylglycerol:sn-glycerol-3-phosphate 3-phosphatidyltransferase | Glycerol-3-phosphate + CDP-1,2-dianteisopentadecanoylglycerol <-> CMP + Dianteisopentadecanoylphosphatidylglycerophosphate | cytosol_0 | 2.7.8.5 | Latilactobacillus_sakei_ELA214065__testmultiplegenomes.RAST.CDS.675 | -
rxn08799_c0: Lysophospholipase L1 (2-acylglycerophosphotidate, n-C16:0) (periplasm) | H2O + 1-hexadecanoyl-sn-glycerol 3-phosphate <-> 2 H+ + Glycerol-3-phosphate + Palmitate | cytosol_0 | 3.1.1.5 | Latilactobacillus_sakei_ELA214065__testmultiplegenomes.RAST.CDS.1431 | -
rxn09111_c0: Phosphatidylglycerol synthase (n-C16:0) | Glycerol-3-phosphate + CDP-1,2-dihexadecanoylglycerol <-> CMP + Phosphatidylglycerophosphate dihexadecanoyl | cytosol_0 | 2.7.8.5 | Latilactobacillus_sakei_ELA214065__testmultiplegenomes.RAST.CDS.675 | -
rxn09114_c0: Phosphatidylglycerol synthase (n-C18:1) | Glycerol-3-phosphate + CDP-1,2-dioctadec-11-enoylglycerol <-> CMP + Phosphatidylglycerophosphate dioctadec-11-enoyl | cytosol_0 | 2.7.8.5 | Latilactobacillus_sakei_ELA214065__testmultiplegenomes.RAST.CDS.675 | -
rxn08822_c0: Lysophospholipase L2 (2-acylglycerophosphotidate, n-C18:0) | H2O + 2-octadecanoyl-sn-glycerol 3-phosphate <-> 2 H+ + Glycerol-3-phosphate + ocdca | cytosol_0 | 3.1.1.5 | Latilactobacillus_sakei_ELA214065__testmultiplegenomes.RAST.CDS.1431 | -
rxn08801_c0: Lysophospholipase L1 (2-acylglycerophosphotidate, n-C18:0) (periplasm) | H2O + 1-octadecanoyl-sn-glycerol 3-phosphate <-> H+ + Glycerol-3-phosphate + ocdca | cytosol_0 | 3.1.1.5 | Latilactobacillus_sakei_ELA214065__testmultiplegenomes.RAST.CDS.1431 | -
rxn10264_c0: isohexadecanoyl-CDPdiacylglycerol:sn-glycerol-3-phosphate 3-phosphatidyltransferase | Glycerol-3-phosphate + CDP-1,2-diisohexadecanoylglycerol <-> CMP + Diisohexadecanoylphosphatidylglycerophosphate | cytosol_0 | 2.7.8.5 | Latilactobacillus_sakei_ELA214065__testmultiplegenomes.RAST.CDS.675 | -
rxn08821_c0: Lysophospholipase L2 (2-acylglycerophosphotidate, n-C16:1) | H2O + 2-hexadec-9-enoyl-sn-glycerol 3-phosphate <-> 2 H+ + Glycerol-3-phosphate + hexadecenoate | cytosol_0 | 3.1.1.5 | Latilactobacillus_sakei_ELA214065__testmultiplegenomes.RAST.CDS.1431 | -
rxn09113_c0: Phosphatidylglycerol synthase (n-C18:0) | Glycerol-3-phosphate + CDP-1,2-dioctadecanoylglycerol <-> CMP + Phosphatidylglycerophosphate dioctadecanoyl | cytosol_0 | 2.7.8.5 | Latilactobacillus_sakei_ELA214065__testmultiplegenomes.RAST.CDS.675 | -
rxn09106_c0: phosphatidylglycerol phosphate phosphatase (n-C18:0) | Phosphatidylglycerophosphate dioctadecanoyl + H2O -> Phosphatidylglycerol dioctadecanoyl + H+ + Phosphate | cytosol_0 | 3.1.3.27 | unknown gene | -
rxn10336_c0: stearoyl-cardiolipin synthase | 2 Phosphatidylglycerol dioctadecanoyl -> Glycerol + Stearoylcardiolipin (B. subtilis) | cytosol_0 | - | unknown gene | -
rxn08820_c0: Lysophospholipase L2 (2-acylglycerophosphotidate, n-C16:0) | H2O + 2-hexadecanoyl-sn-glycerol 3-phosphate <-> 2 H+ + Glycerol-3-phosphate + Palmitate | cytosol_0 | 3.1.1.5 | Latilactobacillus_sakei_ELA214065__testmultiplegenomes.RAST.CDS.1431 | -
rxn09110_c0: Phosphatidylglycerol synthase (n-C14:1) | Glycerol-3-phosphate + CDP-1,2-ditetradec-7-enoylglycerol <-> CMP + Phosphatidylglycerophosphate ditetradec-7-enoyl | cytosol_0 | 2.7.8.5 | Latilactobacillus_sakei_ELA214065__testmultiplegenomes.RAST.CDS.675 | -
rxn08818_c0: Lysophospholipase L2 (2-acylglycerophosphotidate, n-C14:0) | H2O + 2-tetradecanoyl-sn-glycerol 3-phosphate <-> 2 H+ + Glycerol-3-phosphate + Myristic acid | cytosol_0 | 3.1.1.5 | Latilactobacillus_sakei_ELA214065__testmultiplegenomes.RAST.CDS.1431 | -
rxn08668_c0: Glycerophosphodiester phosphodiesterase (Glycerophosphoserine) | H2O + Glycerophosphoserine <-> L-Serine + H+ + Glycerol-3-phosphate | cytosol_0 | 3.1.4.46 | Latilactobacillus_sakei_ELA214065__testmultiplegenomes.RAST.CDS.1876 or Latilactobacillus_sakei_ELA214065__testmultiplegenomes.RAST.CDS.576 or Latilactobacillus_sakei_ELA214065__testmultiplegenomes.RAST.CDS.26 | -
rxn09210_c0: Phosphatidylserine syntase (n-C18:0) | L-Serine + CDP-1,2-dioctadecanoylglycerol -> 2 H+ + phosphatidylserine dioctadecanoyl + CMP | cytosol_0 | 2.7.8.8 | unknown gene | -
rxn09202_c0: Phosphatidylserine decarboxylase (n-C18:0) | phosphatidylserine dioctadecanoyl + 2 H+ -> phosphatidylethanolamine dioctadecanoyl + CO2 | cytosol_0 | 4.1.1.65 | unknown gene | -
rxn10260_c0: anteisoheptadecanoyl-CDPdiacylglycerol:sn-glycerol-3-phosphate 3-phosphatidyltransferase | Glycerol-3-phosphate + CDP-1,2-dianteisoheptadecanoylglycerol <-> CMP + Dianteisoheptadecanoylphosphatidylglycerophosphate | cytosol_0 | 2.7.8.5 | Latilactobacillus_sakei_ELA214065__testmultiplegenomes.RAST.CDS.675 | -
rxn09109_c0: Phosphatidylglycerol synthase (n-C14:0) | Glycerol-3-phosphate + CDP-1,2-ditetradecanoylglycerol <-> CMP + Phosphatidylglycerophosphate ditetradecanoyl | cytosol_0 | 2.7.8.5 | Latilactobacillus_sakei_ELA214065__testmultiplegenomes.RAST.CDS.675 | -
rxn10259_c0: isoheptadecanoyl-CDPdiacylglycerol:sn-glycerol-3-phosphate 3-phosphatidyltransferase | Glycerol-3-phosphate + CDP-1,2-diisoheptadecanoylglycerol <-> CMP + Diisoheptadecanoylphosphatidylglycerophosphate | cytosol_0 | 2.7.8.5 | Latilactobacillus_sakei_ELA214065__testmultiplegenomes.RAST.CDS.675 | -
rxn08549_c0: glycerol-3-phosphate acyltransferase (C16:0) | 2 H+ + Glycerol-3-phosphate + Palmitoyl-ACP -> ACP + 1-hexadecanoyl-sn-glycerol 3-phosphate | cytosol_0 | 2.3.1.15 | Latilactobacillus_sakei_ELA214065__testmultiplegenomes.RAST.CDS.343 or Latilactobacillus_sakei_ELA214065__testmultiplegenomes.RAST.CDS.846 | -
rxn08800_c0: Lysophospholipase L1 (2-acylglycerophosphotidate, n-C16:1) (periplasm) | H2O + 1-hexadec-9-enoyl-sn-glycerol 3-phosphate <-> 2 H+ + Glycerol-3-phosphate + hexadecenoate | cytosol_0 | 3.1.1.5 | Latilactobacillus_sakei_ELA214065__testmultiplegenomes.RAST.CDS.1431 | -
rxn10261_c0: isotetradecanoyl-CDPdiacylglycerol:sn-glycerol-3-phosphate 3-phosphatidyltransferase | Glycerol-3-phosphate + CDP-1,2-diisotetradecanoylglycerol <-> CMP + Diisotetradecanoylphosphatidylglycerophosphate | cytosol_0 | 2.7.8.5 | Latilactobacillus_sakei_ELA214065__testmultiplegenomes.RAST.CDS.675 | -
rxn08797_c0: Lysophospholipase L1 (2-acylglycerophosphotidate, n-C14:0) (periplasm) | H2O + 1-tetradecanoyl-sn-glycerol 3-phosphate <-> H+ + Glycerol-3-phosphate + Myristic acid | cytosol_0 | 3.1.1.5 | Latilactobacillus_sakei_ELA214065__testmultiplegenomes.RAST.CDS.1431 | -
rxn09108_c0: Phosphatidylglycerol synthase (n-C12:0) | Glycerol-3-phosphate + CDP-1,2-didodecanoylglycerol <-> CMP + Phosphatidylglycerophosphate didodecanoyl | cytosol_0 | 2.7.8.5 | Latilactobacillus_sakei_ELA214065__testmultiplegenomes.RAST.CDS.675 | -
rxn09112_c0: Phosphatidylglycerol synthase (n-C16:1) | Glycerol-3-phosphate + CDP-1,2-dihexadec-9-enoylglycerol <-> CMP + Phosphatidylglycerophosphate dihexadec-9-enoyl | cytosol_0 | 2.7.8.5 | Latilactobacillus_sakei_ELA214065__testmultiplegenomes.RAST.CDS.675 | -
rxn08839_c0: Lysophospholipase L2 (2-acylglycerophosphoethanolamine, n-C14:0) | H2O + 2-Acyl-sn-glycero-3-phosphoethanolamine tetradecanoyl <-> H+ + Glycerophosphoethanolamine + Myristic acid | cytosol_0 | 3.1.1.5 | Latilactobacillus_sakei_ELA214065__testmultiplegenomes.RAST.CDS.1431 | -
rxn08807_c0: Lysophospholipase L1 (2-acylglycerophosphoethanolamine, n-C16:1) (periplasm) | H2O + 1-Acyl-sn-glycero-3-phosphoethanolamine hexadec-9-enoyl <-> H+ + Glycerophosphoethanolamine + hexadecenoate | cytosol_0 | 3.1.1.5 | Latilactobacillus_sakei_ELA214065__testmultiplegenomes.RAST.CDS.1431 | -
rxn08838_c0: Lysophospholipase L2 (2-acylglycerophosphoethanolamine, n-C12:0) | H2O + 2-Acyl-sn-glycero-3-phosphoethanolamine dodecanoyl <-> H+ + Glycerophosphoethanolamine + ddca | cytosol_0 | 3.1.1.5 | Latilactobacillus_sakei_ELA214065__testmultiplegenomes.RAST.CDS.1431 | -
rxn08841_c0: Lysophospholipase L2 (2-acylglycerophosphoethanolamine, n-C16:0) | H2O + 2-Acyl-sn-glycero-3-phosphoethanolamine (n-C16:0) <-> H+ + Palmitate + Glycerophosphoethanolamine | cytosol_0 | 3.1.1.5 | Latilactobacillus_sakei_ELA214065__testmultiplegenomes.RAST.CDS.1431 | -
rxn08813_c0: Lysophospholipase L1 (2-acylglycerophosphoglycerol, n-C16:0) (periplasm) | H2O + 1-Acyl-sn-glycero-3-phosphoglycerol hexadecanoyl <-> H+ + Palmitate + Glycerophosphoglycerol | cytosol_0 | 3.1.1.5 | Latilactobacillus_sakei_ELA214065__testmultiplegenomes.RAST.CDS.1431 | -
rxn08848_c0: Lysophospholipase L2 (2-acylglycerophosphoglycerol, n-C16:0) | H2O + 2-Acyl-sn-glycero-3-phosphoglycerol hexadecanoyl <-> H+ + Palmitate + Glycerophosphoglycerol | cytosol_0 | 3.1.1.5 | Latilactobacillus_sakei_ELA214065__testmultiplegenomes.RAST.CDS.1431 | -
rxn08806_c0: Lysophospholipase L1 (2-acylglycerophosphoethanolamine, n-C16:0) (periplasm) | H2O + 1-Acyl-sn-glycero-3-phosphoethanolamine hexadecanoyl <-> H+ + Palmitate + Glycerophosphoethanolamine | cytosol_0 | 3.1.1.5 | Latilactobacillus_sakei_ELA214065__testmultiplegenomes.RAST.CDS.1431 | -
rxn08844_c0: Lysophospholipase L2 (2-acylglycerophosphoethanolamine, n-C18:1) | H2O + 2-Acyl-sn-glycero-3-phosphoethanolamine octadec-11-enoyl <-> H+ + Glycerophosphoethanolamine + octadecenoate | cytosol_0 | 3.1.1.5 | Latilactobacillus_sakei_ELA214065__testmultiplegenomes.RAST.CDS.1431 | -
rxn08843_c0: Lysophospholipase L2 (2-acylglycerophosphoethanolamine, n-C18:0) | H2O + 2-Acyl-sn-glycero-3-phosphoethanolamine (n-C18:0) <-> H+ + Glycerophosphoethanolamine + ocdca | cytosol_0 | 3.1.1.5 | Latilactobacillus_sakei_ELA214065__testmultiplegenomes.RAST.CDS.1431 | -
rxn08804_c0: Lysophospholipase L1 (2-acylglycerophosphoethanolamine, n-C14:0) (periplasm) | H2O + 1-Acyl-sn-glycero-3-phosphoethanolamine tetradecanoyl <-> H+ + Glycerophosphoethanolamine + Myristic acid | cytosol_0 | 3.1.1.5 | Latilactobacillus_sakei_ELA214065__testmultiplegenomes.RAST.CDS.1431 | -
rxn08803_c0: Lysophospholipase L1 (2-acylglycerophosphoethanolamine, n-C12:0) (periplasm) | H2O + 1-Acyl-sn-glycero-3-phosphoethanolamine dodecanoyl <-> H+ + Glycerophosphoethanolamine + ddca | cytosol_0 | 3.1.1.5 | Latilactobacillus_sakei_ELA214065__testmultiplegenomes.RAST.CDS.1431 | -
rxn08805_c0: Lysophospholipase L1 (2-acylglycerophosphoethanolamine, n-C14:1) (periplasm) | H2O + 1-Acyl-sn-glycero-3-phosphoethanolamine tetradec-7-enoyl <-> H+ + Glycerophosphoethanolamine + tetradecenoate | cytosol_0 | 3.1.1.5 | Latilactobacillus_sakei_ELA214065__testmultiplegenomes.RAST.CDS.1431 | -
rxn08842_c0: Lysophospholipase L2 (2-acylglycerophosphoethanolamine, n-C16:1) | H2O + 2-Acyl-sn-glycero-3-phosphoethanolamine hexadec-9-enoyl <-> H+ + Glycerophosphoethanolamine + hexadecenoate | cytosol_0 | 3.1.1.5 | Latilactobacillus_sakei_ELA214065__testmultiplegenomes.RAST.CDS.1431 | -
rxn08814_c0: Lysophospholipase L1 (2-acylglycerophosphoglycerol, n-C16:1) (periplasm) | H2O + 1-Acyl-sn-glycero-3-phosphoglycerol hexadec-9-enoyl <-> H+ + Glycerophosphoglycerol + hexadecenoate | cytosol_0 | 3.1.1.5 | Latilactobacillus_sakei_ELA214065__testmultiplegenomes.RAST.CDS.1431 | -
rxn08669_c0: Glycerophosphodiester phosphodiesterase (Glycerophosphoglycerol) | H2O + Glycerophosphoglycerol -> H+ + Glycerol-3-phosphate + Glycerol | cytosol_0 | 3.1.4.46 | Latilactobacillus_sakei_ELA214065__testmultiplegenomes.RAST.CDS.26 or Latilactobacillus_sakei_ELA214065__testmultiplegenomes.RAST.CDS.576 or Latilactobacillus_sakei_ELA214065__testmultiplegenomes.RAST.CDS.1876 | -
rxn08845_c0: Lysophospholipase L2 (2-acylglycerophosphoglycerol, n-C12:0) | H2O + 2-Acyl-sn-glycero-3-phosphoglycerol dodecanoyl <-> H+ + ddca + Glycerophosphoglycerol | cytosol_0 | 3.1.1.5 | Latilactobacillus_sakei_ELA214065__testmultiplegenomes.RAST.CDS.1431 | -
rxn08810_c0: Lysophospholipase L1 (2-acylglycerophosphoglycerol, n-C12:0) (periplasm) | H2O + 1-Acyl-sn-glycero-3-phosphoglycerol dodecanoyl <-> H+ + ddca + Glycerophosphoglycerol | cytosol_0 | 3.1.1.5 | Latilactobacillus_sakei_ELA214065__testmultiplegenomes.RAST.CDS.1431 | -
rxn08815_c0: Lysophospholipase L1 (2-acylglycerophosphoglycerol, n-C18:0) (periplasm) | H2O + 1-Acyl-sn-glycero-3-phosphoglycerol octadecanoyl <-> H+ + ocdca + Glycerophosphoglycerol | cytosol_0 | 3.1.1.5 | Latilactobacillus_sakei_ELA214065__testmultiplegenomes.RAST.CDS.1431 | -
rxn08850_c0: Lysophospholipase L2 (2-acylglycerophosphoglycerol, n-C18:0) | H2O + 2-Acyl-sn-glycero-3-phosphoglycerol octadecanoyl <-> H+ + ocdca + Glycerophosphoglycerol | cytosol_0 | 3.1.1.5 | Latilactobacillus_sakei_ELA214065__testmultiplegenomes.RAST.CDS.1431 | -
rxn08812_c0: Lysophospholipase L1 (2-acylglycerophosphoglycerol, n-C14:1) (periplasm) | H2O + 1-Acyl-sn-glycero-3-phosphoglycerol tetradec-7-enoyl <-> H+ + Glycerophosphoglycerol + tetradecenoate | cytosol_0 | 3.1.1.5 | Latilactobacillus_sakei_ELA214065__testmultiplegenomes.RAST.CDS.1431 | -
rxn08846_c0: Lysophospholipase L2 (2-acylglycerophosphoglycerol, n-C14:0) | H2O + 2-Acyl-sn-glycero-3-phosphoglycerol tetradecanoyl <-> H+ + Glycerophosphoglycerol + Myristic acid | cytosol_0 | 3.1.1.5 | Latilactobacillus_sakei_ELA214065__testmultiplegenomes.RAST.CDS.1431 | -
rxn08851_c0: Lysophospholipase L2 (2-acylglycerophosphoglycerol, n-C18:1) | H2O + 2-Acyl-sn-glycero-3-phosphoglycerol octadec-11-enoyl <-> H+ + Glycerophosphoglycerol + octadecenoate | cytosol_0 | 3.1.1.5 | Latilactobacillus_sakei_ELA214065__testmultiplegenomes.RAST.CDS.1431 | -
rxn08811_c0: Lysophospholipase L1 (2-acylglycerophosphoglycerol, n-C14:0) (periplasm) | H2O + 1-Acyl-sn-glycero-3-phosphoglycerol tetradecanoyl <-> H+ + Glycerophosphoglycerol + Myristic acid | cytosol_0 | 3.1.1.5 | Latilactobacillus_sakei_ELA214065__testmultiplegenomes.RAST.CDS.1431 | -
rxn08816_c0: Lysophospholipase L1 (2-acylglycerophosphoglycerol, n-C18:1) (periplasm) | H2O + 1-Acyl-sn-glycero-3-phosphoglycerol octadec-11-enoyl <-> H+ + Glycerophosphoglycerol + octadecenoate | cytosol_0 | 3.1.1.5 | Latilactobacillus_sakei_ELA214065__testmultiplegenomes.RAST.CDS.1431 | -
rxn08849_c0: Lysophospholipase L2 (2-acylglycerophosphoglycerol, n-C16:1) | H2O + 2-Acyl-sn-glycero-3-phosphoglycerol hexadec-9-enoyl <-> H+ + Glycerophosphoglycerol + hexadecenoate | cytosol_0 | 3.1.1.5 | Latilactobacillus_sakei_ELA214065__testmultiplegenomes.RAST.CDS.1431 | -
rxn13783_c0: DNA replication | -> DNA replication | cytosol_0 | - | Latilactobacillus_sakei_ELA214065__testmultiplegenomes.RAST.CDS.1264 or (Latilactobacillus_sakei_ELA214065__testmultiplegenomes.RAST.CDS.109 and Latilactobacillus_sakei_ELA214065__testmultiplegenomes.RAST.CDS.1818 and Latilactobacillus_sakei_ELA214065__testmultiplegenomes.RAST.CDS.120 and Latilactobacillus_sakei_ELA214065__testmultiplegenomes.RAST.CDS.833 and Latilactobacillus_sakei_ELA214065__testmultiplegenomes.RAST.CDS.1064 and Latilactobacillus_sakei_ELA214065__testmultiplegenomes.RAST.CDS.1058 and Latilactobacillus_sakei_ELA214065__testmultiplegenomes.RAST.CDS.1407 and Latilactobacillus_sakei_ELA214065__testmultiplegenomes.RAST.CDS.1819 and Latilactobacillus_sakei_ELA214065__testmultiplegenomes.RAST.CDS.1822 and Latilactobacillus_sakei_ELA214065__testmultiplegenomes.RAST.CDS.853 and Latilactobacillus_sakei_ELA214065__testmultiplegenomes.RAST.CDS.1823 and Latilactobacillus_sakei_ELA214065__testmultiplegenomes.RAST.CDS.128 and Latilactobacillus_sakei_ELA214065__testmultiplegenomes.RAST.CDS.119 and Latilactobacillus_sakei_ELA214065__testmultiplegenomes.RAST.CDS.161 and (Latilactobacillus_sakei_ELA214065__testmultiplegenomes.RAST.CDS.86 or Latilactobacillus_sakei_ELA214065__testmultiplegenomes.RAST.CDS.1038) and Latilactobacillus_sakei_ELA214065__testmultiplegenomes.RAST.CDS.1816) or Latilactobacillus_sakei_ELA214065__testmultiplegenomes.RAST.CDS.737 | -
rxn12637_c0: aminopeptidase | H2O + gly-asp-L <-> Glycine + L-Aspartate | cytosol_0 | 3.4.13.18 | Latilactobacillus_sakei_ELA214065__testmultiplegenomes.RAST.CDS.1527 | -
rxn12846_c0: Gly-Phe aminopeptidase | H2O + Gly-Phe <-> Glycine + L-Phenylalanine | cytosol_0 | 3.4.11.2 | Latilactobacillus_sakei_ELA214065__testmultiplegenomes.RAST.CDS.1527 | -
rxn12641_c0: aminopeptidase | H2O + L-alanylglycine <-> Glycine + L-Alanine | cytosol_0 | 3.4.13.18 | Latilactobacillus_sakei_ELA214065__testmultiplegenomes.RAST.CDS.1527 | -
rxn12847_c0: Gly-Try aminopeptidase | H2O + Gly-Tyr <-> Glycine + L-Tyrosine | cytosol_0 | 3.4.11.2 | Latilactobacillus_sakei_ELA214065__testmultiplegenomes.RAST.CDS.1527 | -
rxn12646_c0: aminopeptidase | H2O + Gly-Gln <-> Glycine + L-Glutamine | cytosol_0 | 3.4.13.18 | Latilactobacillus_sakei_ELA214065__testmultiplegenomes.RAST.CDS.1527 | -
rxn12844_c0: Gly-Cys aminopeptidase | H2O + Gly-Cys <-> Glycine + L-Cysteine | cytosol_0 | 3.4.11.2 | Latilactobacillus_sakei_ELA214065__testmultiplegenomes.RAST.CDS.1527 | -
rxn12634_c0: methionyl aminopeptidase | H2O + gly-glu-L <-> L-Glutamate + Glycine | cytosol_0 | - | Latilactobacillus_sakei_ELA214065__testmultiplegenomes.RAST.CDS.1527 | -
rxn01210_c0: 10-Formyltetrahydrofolate:L-glutamate ligase (ADP-forming) | ATP + L-Glutamate + 10-Formyltetrahydrofolate -> ADP + Phosphate + H+ + 10-Formyl-THF-L-glutamate | cytosol_0 | 6.3.2.12, 6.3.2.17 | (Latilactobacillus_sakei_ELA214065__testmultiplegenomes.RAST.CDS.705 or Latilactobacillus_sakei_ELA214065__testmultiplegenomes.RAST.CDS.192) and (Latilactobacillus_sakei_ELA214065__testmultiplegenomes.RAST.CDS.705 or Latilactobacillus_sakei_ELA214065__testmultiplegenomes.RAST.CDS.192) | -
rxn12640_c0: methionyl aminopeptidase | H2O + ala-L-glu-L <-> L-Glutamate + L-Alanine | cytosol_0 | - | Latilactobacillus_sakei_ELA214065__testmultiplegenomes.RAST.CDS.1527 | -
rxn12644_c0: methionyl aminopeptidase | H2O + ala-L-Thr-L <-> L-Alanine + L-Threonine | cytosol_0 | - | Latilactobacillus_sakei_ELA214065__testmultiplegenomes.RAST.CDS.1527 | -
rxn12639_c0: aminopeptidase | H2O + Ala-Gln <-> L-Alanine + L-Glutamine | cytosol_0 | 3.4.13.18 | Latilactobacillus_sakei_ELA214065__testmultiplegenomes.RAST.CDS.1527 | -
rxn12633_c0: aminopeptidase | H2O + ala-L-asp-L <-> L-Alanine + L-Aspartate | cytosol_0 | 3.4.13.18 | Latilactobacillus_sakei_ELA214065__testmultiplegenomes.RAST.CDS.1527 | -
rxn12642_c0: aminopeptidase | H2O + Ala-His <-> L-Alanine + L-Histidine | cytosol_0 | 3.4.13.18 | Latilactobacillus_sakei_ELA214065__testmultiplegenomes.RAST.CDS.1527 | -
rxn12636_c0: methionyl aminopeptidase | H2O + H+ + met-L-ala-L <-> L-Alanine + L-Methionine | cytosol_0 | - | Latilactobacillus_sakei_ELA214065__testmultiplegenomes.RAST.CDS.1527 | -
rxn07439_c0: L methionine thioredoxin disulfide S oxidoreductase L methionine R S oxide forming | H2O + L-Methionine + trdox <-> trdrd + L-Methionine (R)-S-oxide | cytosol_0 | 1.8.4.14 | Latilactobacillus_sakei_ELA214065__testmultiplegenomes.RAST.CDS.330 | -
rxn07438_c0: peptide-methionine:thioredoxin-disulfide S-oxidoreductase | H2O + trdox + Peptide-L-methionine <-> trdrd + Peptide-L-methionine (R)-S-oxide | cytosol_0 | 1.8.4.12 | Latilactobacillus_sakei_ELA214065__testmultiplegenomes.RAST.CDS.720 | -
rxn12635_c0: aminopeptidase | H2O + Gly-Met <-> Glycine + L-Methionine | cytosol_0 | 3.4.13.18 | Latilactobacillus_sakei_ELA214065__testmultiplegenomes.RAST.CDS.1527 | -
rxn12845_c0: Gly-Leu aminopeptidase | H2O + Gly-Leu <-> Glycine + L-Leucine | cytosol_0 | 3.4.11.2 | Latilactobacillus_sakei_ELA214065__testmultiplegenomes.RAST.CDS.1527 | -
rxn12645_c0: methionyl aminopeptidase | H2O + gly-asn-L <-> Glycine + L-Asparagine | cytosol_0 | - | Latilactobacillus_sakei_ELA214065__testmultiplegenomes.RAST.CDS.1527 | -
rxn00816_c0: Lactose galactohydrolase | H2O + LACT <-> D-Glucose + Galactose | cytosol_0 | 3.2.1.108, 3.2.1.23 | Latilactobacillus_sakei_ELA214065__testmultiplegenomes.RAST.CDS.227 or Latilactobacillus_sakei_ELA214065__testmultiplegenomes.RAST.CDS.228 | -
rxn08296_c0: diacylglycerol kinase (n-C14:1) | ATP + 1,2-Diacyl-sn-glycerol ditetradec-7-enoyl -> ADP + 1,2-ditetradec-7-enoyl-sn-glycerol 3-phosphate | cytosol_0 | 2.7.1.107 | Latilactobacillus_sakei_ELA214065__testmultiplegenomes.RAST.CDS.731 | -
rxn08308_c0: CDP-diacylglycerol synthetase (n-C14:1) | CTP + 1,2-ditetradec-7-enoyl-sn-glycerol 3-phosphate -> PPi + H+ + CDP-1,2-ditetradec-7-enoylglycerol | cytosol_0 | 2.7.7.41 | Latilactobacillus_sakei_ELA214065__testmultiplegenomes.RAST.CDS.1267 | -
rxn10254_c0: anteisoheptadecanoyl-Diacylglycerol kinase | ATP + 1,2-Dianteisoheptadecanoyl-sn-glycerol <-> ADP + 1,2-dianteisoheptadecanoyl-sn-glycerol 3-phosphate | cytosol_0 | 2.7.1.107 | Latilactobacillus_sakei_ELA214065__testmultiplegenomes.RAST.CDS.731 | -
rxn10221_c0: anteisoheptadecanoyl-phosphatidate cytidylyltransferase | CTP + 1,2-dianteisoheptadecanoyl-sn-glycerol 3-phosphate -> PPi + H+ + CDP-1,2-dianteisoheptadecanoylglycerol | cytosol_0 | 2.7.7.41 | Latilactobacillus_sakei_ELA214065__testmultiplegenomes.RAST.CDS.1267 | -
rxn05434_c0: 6-methyl-trans-oct-2-enoyl-ACP:NAD+ oxidoreductase (A-specific) | NADH + H+ + 6-methyl-trans-oct-2-enoyl-ACP -> NAD + 6-methyl-octanoyl-ACP | cytosol_0 | 1.3.1.0 | Latilactobacillus_sakei_ELA214065__testmultiplegenomes.RAST.CDS.334 | -
rxn05386_c0: 5-methyl-3-hydroxy-hexanoyl-ACP hydro-lyase | 5-methyl-3-hydroxy-hexanoyl-ACP <-> H2O + 5-methyl-trans-hex-2-enoyl-ACP | cytosol_0 | 4.2.1.0 | Latilactobacillus_sakei_ELA214065__testmultiplegenomes.RAST.CDS.345 or Latilactobacillus_sakei_ELA214065__testmultiplegenomes.RAST.CDS.338 | -
rxn05439_c0: 5-methyl-trans-hex-2-enoyl-ACP:NAD+ oxidoreductase (A-specific) | NADH + H+ + 5-methyl-trans-hex-2-enoyl-ACP -> NAD + 5-methyl-hexanoyl-ACP | cytosol_0 | 1.3.1.0 | Latilactobacillus_sakei_ELA214065__testmultiplegenomes.RAST.CDS.334 | -
rxn05390_c0: 7-methyl-3-hydroxy-octanoyl-ACP hydro-lyase | 7-methyl-3-hydroxy-octanoyl-ACP <-> H2O + 7-methyl-trans-oct-2-enoyl-ACP | cytosol_0 | 4.2.1.0 | Latilactobacillus_sakei_ELA214065__testmultiplegenomes.RAST.CDS.345 or Latilactobacillus_sakei_ELA214065__testmultiplegenomes.RAST.CDS.338 | -
rxn05440_c0: 7-methyl-trans-oct-2-enoyl-ACP:NAD+ oxidoreductase (A-specific) | NADH + H+ + 7-methyl-trans-oct-2-enoyl-ACP -> NAD + 7-methyl-octanoyl-ACP | cytosol_0 | 1.3.1.0 | Latilactobacillus_sakei_ELA214065__testmultiplegenomes.RAST.CDS.334 | -
rxn05437_c0: 12-methyl-trans-tetra-dec-2-enoyl-ACP:NAD+ oxidoreductase (A-specific) | NADH + H+ + 12-methyl-trans-tetra-dec-2-enoyl-ACP -> NAD + 12-methyl-tetra-decanoyl-ACP | cytosol_0 | 1.3.1.0 | Latilactobacillus_sakei_ELA214065__testmultiplegenomes.RAST.CDS.334 | -
rxn03264_c0: ATP L selenomethione S adenosyltransferase | H2O + ATP + Selenomethionine -> Phosphate + PPi + H+ + Se-Adenosylselenomethionine | cytosol_0 | 2.5.1.6 | Latilactobacillus_sakei_ELA214065__testmultiplegenomes.RAST.CDS.691 | -
rxn10060_c0: NAD kinase (dTTP) | NAD + TTP -> NADP + H+ + dTDP | cytosol_0 | 2.7.1.23 | Latilactobacillus_sakei_ELA214065__testmultiplegenomes.RAST.CDS.1448 | -
rxn12638_c0: methionyl aminopeptidase | H2O + gly-pro-L -> Glycine + L-Proline | cytosol_0 | - | Latilactobacillus_sakei_ELA214065__testmultiplegenomes.RAST.CDS.1527 | -
rxn10256_c0: isopentadecanoyl-Diacylglycerol kinase | ATP + 1,2-Diisopentadecanoyl-sn-glycerol <-> ADP + 1,2-diisopentadecanoyl-sn-glycerol 3-phosphate | cytosol_0 | 2.7.1.107 | Latilactobacillus_sakei_ELA214065__testmultiplegenomes.RAST.CDS.731 | -
rxn10223_c0: isopentadecanoyl-phosphatidate cytidylyltransferase | CTP + 1,2-diisopentadecanoyl-sn-glycerol 3-phosphate -> PPi + H+ + CDP-1,2-diisopentadecanoylglycerol | cytosol_0 | 2.7.7.41 | Latilactobacillus_sakei_ELA214065__testmultiplegenomes.RAST.CDS.1267 | -
rxn05435_c0: 8-methyl-trans-dec-2-enoyl-ACP:NAD+ oxidoreductase (A-specific) | NADH + H+ + 8-methyl-trans-dec-2-enoyl-ACP -> NAD + 8-methyl-decanoyl-ACP | cytosol_0 | 1.3.1.0 | Latilactobacillus_sakei_ELA214065__testmultiplegenomes.RAST.CDS.334 | -
rxn08300_c0: diacylglycerol kinase (n-C18:1) | ATP + 1,2-Diacyl-sn-glycerol dioctadec-11-enoyl <-> ADP + 1,2-dioctadec-11-enoyl-sn-glycerol 3-phosphate | cytosol_0 | 2.7.1.107 | Latilactobacillus_sakei_ELA214065__testmultiplegenomes.RAST.CDS.731 | -
rxn08312_c0: CDP-diacylglycerol synthetase (n-C18:1) | CTP + 1,2-dioctadec-11-enoyl-sn-glycerol 3-phosphate -> PPi + H+ + CDP-1,2-dioctadec-11-enoylglycerol | cytosol_0 | 2.7.7.41 | Latilactobacillus_sakei_ELA214065__testmultiplegenomes.RAST.CDS.1267 | -
rxn08297_c0: diacylglycerol kinase (n-C16:0) | ATP + 1,2-Diacyl-sn-glycerol dihexadecanoyl -> ADP + 1,2-dihexadecanoyl-sn-glycerol 3-phosphate | cytosol_0 | 2.7.1.107 | Latilactobacillus_sakei_ELA214065__testmultiplegenomes.RAST.CDS.731 | -
rxn08309_c0: CDP-diacylglycerol synthetase (n-C16:0) | CTP + 1,2-dihexadecanoyl-sn-glycerol 3-phosphate -> PPi + H+ + CDP-1,2-dihexadecanoylglycerol | cytosol_0 | 2.7.7.41 | Latilactobacillus_sakei_ELA214065__testmultiplegenomes.RAST.CDS.1267 | -
rxn05450_c0: 14-methyl-trans-pentadec-2-enoyl-ACP:NAD+ oxidoreductase (A-specific) | NADH + H+ + 14-methyl-trans-pentadec-2-enoyl-ACP -> NAD + 14-methyl-pentadecanoyl-ACP | cytosol_0 | 1.3.1.0 | Latilactobacillus_sakei_ELA214065__testmultiplegenomes.RAST.CDS.334 | -
rxn05443_c0: 13-methyl-trans-tetra-dec-2-enoyl-ACP:NAD+ oxidoreductase (A-specific) | NADH + H+ + 13-methyl-trans-tetra-dec-2-enoyl-ACP -> NAD + 13-methyl-tetra-decanoyl-ACP | cytosol_0 | 1.3.1.0 | Latilactobacillus_sakei_ELA214065__testmultiplegenomes.RAST.CDS.334 | -
rxn10292_c0: isoheptadecanoyl-lipoteichoic acid synthesis (n=24), linked, unsubstituted | 24 CDPglycerol + Diglucosyl-1,2 diisoheptadecanoylglycerol <-> 24 CMP + 24 H+ + Isoheptadecanoyllipoteichoic acid (n=24), linked, unsubstituted | cytosol_0 | 2.7.8.12 | Latilactobacillus_sakei_ELA214065__testmultiplegenomes.RAST.CDS.1589 | -
rxn10319_c0: isoheptadecanoyl-lipoteichoic acid synthesis (n=24), unlinked, D-alanine substituted | 24 ATP + 24 D-Alanine + Isoheptadecanoyllipoteichoic acid (n=24), linked, unsubstituted -> 24 PPi + 24 AMP + 48 H+ + Isoheptadecanoyllipoteichoic acid (n=24), linked, D-alanine substituted | cytosol_0 | - | Latilactobacillus_sakei_ELA214065__testmultiplegenomes.RAST.CDS.1120 | -
rxn03406_c0: Undecaprenyl-diphospho-N-acetylmuramoyl-(N-acetylglucosamine)- | ATP + NH3 + Undecaprenyl-diphospho-N-acetylmuramoyl-(N-acetylglucosamine)-L-alanyl-D-glutamyl-L-lysyl-D-alanyl-D-alanine -> ADP + Phosphate + H+ + Undecaprenyl-diphospho-N-acetylmuramoyl-(N-acetylglucosamine)-L-alanyl-D-glutaminyl-L-lysyl-D-alanyl-D-alanine | cytosol_0 | 6.3.1.2 | Latilactobacillus_sakei_ELA214065__testmultiplegenomes.RAST.CDS.1327 | -
rxn05448_c0: 10-methyl-trans-undec-2-enoyl-ACP:NAD+ oxidoreductase (A-specific) | NADH + H+ + 10-methyl-trans-undec-2-enoyl-ACP -> NAD + 10-methyl-undecanoyl-ACP | cytosol_0 | 1.3.1.0 | Latilactobacillus_sakei_ELA214065__testmultiplegenomes.RAST.CDS.334 | -
rxn05446_c0: 6-methyl-trans-hept-2-enoyl-ACP:NAD+ oxidoreductase (A-specific) | NADH + H+ + 6-methyl-trans-hept-2-enoyl-ACP -> NAD + 6-methyl-heptanoyl-ACP | cytosol_0 | 1.3.1.0 | Latilactobacillus_sakei_ELA214065__testmultiplegenomes.RAST.CDS.334 | -
rxn10291_c0: stearoyl-lipoteichoic acid synthesis (n=24), linked, unsubstituted | 24 CDPglycerol + Diglucosyl-1,2 distearoylglycerol <-> 24 CMP + 24 H+ + Stearoyllipoteichoic acid (n=24), linked, unsubstituted | cytosol_0 | 2.7.8.12 | Latilactobacillus_sakei_ELA214065__testmultiplegenomes.RAST.CDS.1589 | -
rxn10309_c0: stearoyl-lipoteichoic acid synthesis (n=24), linked, N-acetylglucosamine substituted | 24 UDP-N-acetylglucosamine + Stearoyllipoteichoic acid (n=24), linked, unsubstituted <-> 24 UDP + Stearoyllipoteichoic acid (n=24), linked, N-acetyl-D-glucosamine | cytosol_0 | 2.7.8.- | Latilactobacillus_sakei_ELA214065__testmultiplegenomes.RAST.CDS.672 | -